One subsystem of Gut microbiome atlas model msp_0164, a genome-scale metabolic model of [Ruminococcus] sp. 2789STDY5608794 & sp. 2789STDY5834890 / Firmicutes bacterium CAG:56 (metagenomic species pangenome msp_0164): 3 reactions.
The model file names no subsystems; reactions are grouped by the subsystem or pathway that their identifiers have in BiGG, VMH, KEGG or MetaCyc, so a group may be only a fragment of its pathway.

1. D-Fructose 6-phosphate:D-glyceraldehyde-3-phosphate glycolaldehyde, EC 2.2.1.1
   D-fructose-6-phosphate + Glyceraldehyde3-phosphate <-> D-Xylulose5-phosphate + D-Erythrose4-phosphate  (cytosol)

2. Sedoheptulose 1,7-bisphosphate D-glyceraldehyde-3-phosphate-lyase, EC 4.1.2.13
   Sedoheptulose 1,7-bisphosphate <-> Glycerone-phosphate + D-Erythrose4-phosphate  (cytosol)

3. ATP:sedoheptulose 7-phosphate, EC 2.7.1.14
   ATP + Volemulose -> ADP + Sedoheptulose7-phosphate  (cytosol)

Subsystem: Carbon fixation in photosynthetic organisms